Pathway: Biosynthesis of siderophore group nonribosomal peptides - Mycobacterium tuberculosis variant africanum
KEGG pathway maf01053
Organism: Mycobacterium tuberculosis variant africanum (Prokaryotes > Bacteria > Actinomycetota > Mycobacterium)
Projected from a reference pathway through KEGG orthologs, so not all of it need apply to this organism.
Class: Metabolism > Metabolism of terpenoids and polyketides

Reactions:
  Chorismate <=> Isochorismate (R01717, EC 5.4.4.2). Catalysed by isochorismate synthase: entC (MAF_32240).
  Isochorismate => Salicylate. Isochorismate <=> Salicylate + Pyruvate (R06602, EC 4.2.99.21). Catalysed by salicylate synthetase: mbtI (MAF_24000).

Other genes on the map:
  mbtA (MAF_23980): bifunctional enzyme MBTA: salicyl-AMP ligase (SAL-AMP ligase) + salicyl-S-ArCP synthetase [K04787; EC 6.3.2.-]
  mbtB (MAF_23970): phenyloxazoline synthase MBTB (phenyloxazoline synthetase) [K04788]
  mbtE (MAF_23940): peptide synthetase MBTE (peptide synthase) [K04789]
  mbtC (MAF_23960): polyketide synthetase MBTC (polyketide synthase) [K04790]
  mbtD (MAF_23950): polyketide synthetase MBTD (polyketide synthase) [K04791]
  mbtF (MAF_23930): peptide synthetase MBTF (peptide synthase) [K04792]
  mbtG (MAF_23920): lysine-N-oxygenase MBTG (L-Lysine 6-monooxygenase) [K04793]
